One subsystem of Path2Models BMID000000142673, a genome-scale metabolic model of Listeria monocytogenes Finland 1998: 19 reactions and 23 genes.
The model assigns no subsystems; reactions are grouped by the KEGG pathway of their KEGG reaction, so a group may be only a fragment of its pathway. Arrows are two-way because the pipeline did not curate directions.

reaction | equation | compartment | EC | gene rule | PMID
Acetyl-CoA:acetyl-CoA C-acetyltransferase | CoA + acetoacetyl-CoA(4-) <-> 2 acetyl-CoA(4-) | intracellular | 2.3.1.16, 2.3.1.9 | LMLG_1711 | -
3-Oxopropanoate:NAD+ oxidoreductase (decarboxylating, CoA-acetylating) | CoA + 3-oxopropanoate + NAD(+) <-> NADH(2-) + CO(2) + acetyl-CoA(4-) | intracellular | 1.2.1.-, 1.2.1.18, 1.2.1.27 | LMLG_2606 | -
3-Oxopropanoate:NADP+ oxidoreductase (decarboxylating, CoA-acetylating) | CO(2) + acetyl-CoA(4-) + NADPH <-> CoA + 3-oxopropanoate + NADP(+) | intracellular | 1.2.1.-, 1.2.1.18 | LMLG_2606 | -
3-oxopropanoate:NADP+ oxidoreductase (CoA-malonylating) | H(+) + malonyl-CoA(5-) + NADPH <-> CoA + 3-oxopropanoate + NADP(+) | intracellular | 1.2.1.-, 1.2.1.18, 1.2.1.75 | LMLG_2606 | -
Acetyl-CoA:propanoate CoA-transferase | acetate + propionyl-CoA(4-) <-> acetyl-CoA(4-) + propionate | intracellular | 2.8.3.1 | LMLG_2180 | -
Acetyl-CoA:carbon-dioxide ligase (ADP-forming) | H(+) + malonyl-CoA(5-) + ADP + phosphate <-> acetyl-CoA(4-) + ATP + bicarbonate | intracellular | 6.4.1.2 | LMLG_1755 or LMLG_1756 or LMLG_1940 or LMLG_1941 | -
ATP:propanoate adenylyltransferase | H(+) + ATP + propionate <-> diphosphate(3-) + propanoyl-AMP(1-) | intracellular | 2.8.3.1, 6.2.1.1, 6.2.1.17 | LMLG_0305 | -
Propionyladenylate:CoA propionyltransferase | H(+) + AMP + propionyl-CoA(4-) <-> CoA + propanoyl-AMP(1-) | intracellular | 6.2.1.1, 6.2.1.17 | LMLG_0305 | -
ATP:propanoate phosphotransferase | ATP + propionate <-> propanoyl phosphate + ADP | intracellular | 2.7.2.1, 2.7.2.15 | LMLG_1096 or LMLG_1745 | -
propanoyl-CoA:phosphate propanoyltransferase | CoA + propanoyl phosphate <-> propionyl-CoA(4-) + phosphate | intracellular | 2.3.1.8, 2.3.1.n10 | LMLG_0324 or LMLG_1104 | -
(S)-Methylmalonate semialdehyde:NAD+ oxidoreductase (CoA-propanoylating) | CoA + NAD(+) + (S)-methylmalonate semialdehyde <-> NADH(2-) + CO(2) + propionyl-CoA(4-) | intracellular | 1.2.1.27 | LMLG_2606 | -
Propane-1,3-diol:NAD+ 1-oxidoreductase | H(+) + NADH(2-) + propanal <-> propan-1-ol + NAD(+) | intracellular | 1.1.1.1, 1.1.1.202 | LMLG_1098 | -
propanal:NAD+ oxidoreductase (CoA-acylating) | H(+) + NADH(2-) + propionyl-CoA(4-) <-> CoA + NAD(+) + propanal | intracellular | 1.2.1.10, 1.2.1.27 | LMLG_1099 | -
3-Oxopropanoate:NAD+ oxidoreductase (decarboxylating, CoA-acetylating) | H(+) + NADH(2-) + (R)-methylmalonyl-CoA(5-) <-> CoA + NAD(+) + (S)-methylmalonate semialdehyde | intracellular | 1.2.1.18 | LMLG_2606 | -
2-Hydroxybutyrate:NAD+ oxidoreductase | H(+) + NADH(2-) + 2-oxobutanoate <-> 2-hydroxybutyrate + NAD(+) | intracellular | 1.1.1.27 | LMLG_1191 or LMLG_1796 or LMLG_2374 | -
propane-1,2-diol hydro-lyase | H2O + propanal <-> propane-1,2-diol | intracellular | 4.2.1.28 | LMLG_2826 or LMLG_2827 or LMLG_2828 | -
propanoyl-CoA:formate C-propanoyltransferase | formate + propionyl-CoA(4-) <-> CoA + 2-oxobutanoate | intracellular | 2.3.1.54 | LMLG_1719 or LMLG_2997 | -
lactoyl-CoA:propanoate CoA-transferase | (S)-lactate + propionyl-CoA(4-) <-> lactoyl-CoA(4-) + propionate | intracellular | 2.8.3.1 | LMLG_2180 | -
glycerone-phosphate phosphate-lyase (methylglyoxal-forming) | methylglyoxal + phosphate <-> glycerone phosphate | intracellular | 4.2.3.3 | LMLG_2280 | -

Genes: LMLG_1711, LMLG_2606, LMLG_2826, LMLG_2827, LMLG_2828, LMLG_1098, LMLG_1099, LMLG_2280, LMLG_2180, LMLG_1755, LMLG_1756, LMLG_1940, LMLG_1941, LMLG_0324, LMLG_1104, LMLG_1719, LMLG_2997, LMLG_0305, LMLG_1096, LMLG_1745, LMLG_1191, LMLG_1796, LMLG_2374

Subsystem: Propanoate metabolism